EMBL GEMs Dehalococcoides mccartyi CG5: Reactions with no subsystem
Organism: Dehalococcoides mccartyi CG5
8 reactions and 5 genes.

1. Arsenate reductase (thioredoxin) (ASR2), EC 1.20.4.4
   Arsenate + Reduced thioredoxin → Arsenite + H2O + Oxidized thioredoxin  (cytosol)
   Genes: WP_011308777.1

2. Cysteine transaminase irreversible (CYSTAi), EC 2.6.1.3
   L-Glutamate + Mercaptopyruvate → 2-Oxoglutarate + L-Cysteine  (cytosol)

3. Biomass reaction (Growth)
   0.000215957 10-Formyltetrahydrofolate + 0.497466 L-Alanine + 0.000215957 S-Adenosyl-L-methionine + 0.286451 L-Arginine + 0.233442 L-Asparagine + 0.233442 L-Aspartate + 52.4155 ATP + 0.00504062 Calcium + 0.00504062 Chloride + 0.000557809 CoA + 9.68419e-05 Co2+ + 0.129292 CTP + 0.000686609 Cu2+ + 0.0886878 L-Cysteine + 0.0253397 DATP + 0.0261638 DCTP + 0.0261638 DGTP + 0.0253397 DTTP + 0.000215957 FAD + 0.00650293 Fe2+ + 0.00756142 Fe3+ + 0.254849 L-Glutamine + 0.254849 L-Glutamate + 0.59329 Glycine + 0.208303 GTP + 47.0666 H2O + 0.0917461 L-Histidine + 0.281354 L-Isoleucine + 0.189029 Potassium + 0.436303 L-Leucine + 0.332324 L-Lysine + 0.148832 L-Methionine + 0.00840103 Magnesium + 0.000215957 5,10-Methylenetetrahydrofolate + 0.000669178 Mn2+ + 9.68419e-05 Menaquinol 8 + 0.00177318 NAD+ + 0.000432883 NADP+ + 0.179414 L-Phenylalanine + 0.214074 L-Proline + 0.000215957 Pyridoxal 5'-phosphate + 0.000215957 Riboflavin + 0.208977 L-Serine + 0.004201 Sulfate + 0.000215957 5,6,7,8-Tetrahydrofolate + 0.000215957 Thiamine diphosphate + 0.245675 L-Threonine + 0.0550478 L-Tryptophan + 0.133541 L-Tyrosine + 0.0968419 Undecaprenyl-diphospho-N-acetylmuramoyl-(N-acetylglucosamine)-L-ala-D-glu-meso-2,6-diaminopimeloyl-D-ala-D-ala + 0.139553 UTP + 0.409798 L-Valine + 0.000330231 Zinc → 52.2462 ADP + 52.2462 H+ + 52.242 Phosphate + 0.749462 Diphosphate  (cytosol)

4. Ferredoxin : nadp reductase (FRNDPR2r_1)
   H+ + NADH + 2 NADP+ + Ferredoxin (reduced form 4:2) → NAD+ + 2 NADPH + Ferredoxin (oxidized form 4:2)  (cytosol)
   Genes: WP_011308674.1

5. IMP cyclohydrolase (ICH), EC 3.5.4.10
   5-Formamido-1-(5-phospho-D-ribosyl)imidazole-4-carboxamide → H2O + IMP  (cytosol)
   Genes: WP_011309776.1

6. Acetohydroxy acid isomeroreductase (KARA1i), EC 1.1.1.86
   (S)-2-Acetolactate + H+ + NADPH → (R)-2,3-Dihydroxy-3-methylbutanoate + NADP+  (cytosol)
   Genes: WP_011309309.1

7. Nicotinate phosphoribosyltransferase (NCTPPRT)
   Nicotinate D-ribonucleotide + Diphosphate ⇌ H+ + Nicotinate + 5-Phospho-alpha-D-ribose 1-diphosphate  (cytosol)

8. Phosphoglycerate kinase (PGK_1)
   3-Phospho-D-glyceroyl phosphate + ADP ⇌ 3-Phospho-D-glycerate + ATP  (cytosol)
   Genes: WP_034377008.1